A KEGG organism pathway
Organism: Helicobacter pylori Shi417 (Prokaryotes > Bacteria > Campylobacterota > Helicobacter)
Projected from a reference pathway through KEGG orthologs, so not all of it need apply to this organism.

Reactions:
- L-Tyrosine => L-Tyrosyl-tRNA(Tyr). ATP + L-Tyrosine + tRNA(Tyr) <=> AMP + Diphosphate + L-Tyrosyl-tRNA(Tyr) (R02918, EC 6.1.1.1). Catalysed by tyrosyl-tRNA synthetase: HPSH417_03750.
- L-Alanine => L-Alanyl-tRNA. ATP + L-Alanine + tRNA(Ala) <=> AMP + Diphosphate + L-Alanyl-tRNA (R03038, EC 6.1.1.7). Catalysed by alanyl-tRNA synthetase: alaS (HPSH417_06090).
- L-Arginine => L-Arginyl-tRNA(Arg). ATP + L-Arginine + tRNA(Arg) <=> AMP + Diphosphate + L-Arginyl-tRNA(Arg) (R03646, EC 6.1.1.19). Catalysed by arginyl-tRNA synthetase: argS (HPSH417_01595).
- L-Asparaginyl-tRNA(Asn) => L-Aspartyl-tRNA(Asn). L-Asparaginyl-tRNA(Asn) + L-Glutamate + Orthophosphate + ADP <=> L-Aspartyl-tRNA(Asn) + L-Glutamine + ATP + H2O (R04212, EC 6.3.5.6). Catalysed by aspartyl-tRNA(Asn)/glutamyl-tRNA(Gln) amidotransferase subunit A: gatA (HPSH417_04020); aspartyl-tRNA(Asn)/glutamyl-tRNA(Gln) amidotransferase subunit B: gatB (HPSH417_03185); aspartyl-tRNA(Asn)/glutamyl-tRNA(Gln) amidotransferase subunit C: gatC (HPSH417_04745).
- L-Cysteine => L-Cysteinyl-tRNA(Cys). ATP + L-Cysteine + tRNA(Cys) <=> AMP + Diphosphate + L-Cysteinyl-tRNA(Cys) (R03650, EC 6.1.1.16). Catalysed by cysteinyl-tRNA synthetase: cysS (HPSH417_04315).
- L-Glutamate => L-Glutamyl-tRNA(Gln). ATP + L-Glutamate + tRNA(Gln) <=> AMP + Diphosphate + L-Glutamyl-tRNA(Gln) (R03651, EC 6.1.1.24). Catalysed by nondiscriminating glutamyl-tRNA synthetase: HPSH417_03110.
- Glutaminyl-tRNA => L-Glutamyl-tRNA(Gln). Glutaminyl-tRNA + L-Glutamate + Orthophosphate + ADP <=> L-Glutamyl-tRNA(Gln) + L-Glutamine + ATP + H2O (R03905, EC 6.3.5.7). Catalysed by aspartyl-tRNA(Asn)/glutamyl-tRNA(Gln) amidotransferase subunit A: gatA; aspartyl-tRNA(Asn)/glutamyl-tRNA(Gln) amidotransferase subunit B: gatB; aspartyl-tRNA(Asn)/glutamyl-tRNA(Gln) amidotransferase subunit C: gatC.
- Glycine => Glycyl-tRNA(Gly). ATP + Glycine + tRNA(Gly) <=> AMP + Diphosphate + Glycyl-tRNA(Gly) (R03654, EC 6.1.1.14). Catalysed by glycyl-tRNA synthetase alpha chain: glyQ (HPSH417_04680); glycyl-tRNA synthetase beta chain: glyS (HPSH417_04730).
- L-Histidine => L-Histidyl-tRNA(His). ATP + L-Histidine + tRNA(His) <=> AMP + Diphosphate + L-Histidyl-tRNA(His) (R03655, EC 6.1.1.21). Catalysed by histidyl-tRNA synthetase: hisS (HPSH417_05840).
- L-Isoleucine => L-Isoleucyl-tRNA(Ile). ATP + L-Isoleucine + tRNA(Ile) <=> AMP + Diphosphate + L-Isoleucyl-tRNA(Ile) (R03656, EC 6.1.1.5). Catalysed by isoleucyl-tRNA synthetase: ileS (HPSH417_06905).
- L-Leucine => L-Leucyl-tRNA. ATP + L-Leucine + tRNA(Leu) <=> AMP + Diphosphate + L-Leucyl-tRNA (R03657, EC 6.1.1.4). Catalysed by leucyl-tRNA synthetase: leuS (HPSH417_07835).
- L-Lysine => L-Lysyl-tRNA. ATP + L-Lysine + tRNA(Lys) <=> AMP + Diphosphate + L-Lysyl-tRNA (R03658, EC 6.1.1.6). Catalysed by lysyl-tRNA synthetase, class II: lysS (HPSH417_00900).
- L-Methionine => L-Methionyl-tRNA. ATP + L-Methionine + tRNA(Met) <=> AMP + Diphosphate + L-Methionyl-tRNA (R03659, EC 6.1.1.10). Catalysed by methionyl-tRNA synthetase: HPSH417_04890.
- L-Methionyl-tRNA + 10-Formyltetrahydrofolate <=> Tetrahydrofolate + N-Formylmethionyl-tRNA (R03940, EC 2.1.2.9). Catalysed by methionyl-tRNA formyltransferase: fmt (HPSH417_05415).
- L-Phenylalanine => L-Phenylalanyl-tRNA(Phe). ATP + L-Phenylalanine + tRNA(Phe) <=> AMP + Diphosphate + L-Phenylalanyl-tRNA(Phe) (R03660, EC 6.1.1.20). Catalysed by phenylalanyl-tRNA synthetase alpha chain: pheS (HPSH417_04945); phenylalanyl-tRNA synthetase beta chain: pheT (HPSH417_04950).
- L-Proline => L-Prolyl-tRNA(Pro). ATP + L-Proline + tRNA(Pro) <=> AMP + Diphosphate + L-Prolyl-tRNA(Pro) (R03661, EC 6.1.1.15). Catalysed by prolyl-tRNA synthetase: HPSH417_01200.
- L-Serine => L-Seryl-tRNA(Ser). ATP + L-Serine + tRNA(Ser) <=> AMP + Diphosphate + L-Seryl-tRNA(Ser) (R03662, EC 6.1.1.11). Catalysed by seryl-tRNA synthetase: HPSH417_07220.
- L-Threonine => L-Threonyl-tRNA(Thr). ATP + L-Threonine + tRNA(Thr) <=> AMP + Diphosphate + L-Threonyl-tRNA(Thr) (R03663, EC 6.1.1.3). Catalysed by threonyl-tRNA synthetase: thrS (HPSH417_00590).
- L-Tryptophan => L-Tryptophanyl-tRNA(Trp). ATP + L-Tryptophan + tRNA(Trp) <=> AMP + Diphosphate + L-Tryptophanyl-tRNA(Trp) (R03664, EC 6.1.1.2). Catalysed by tryptophanyl-tRNA synthetase: HPSH417_06155.
- L-Valine => L-Valyl-tRNA(Val). ATP + L-Valine + tRNA(Val) <=> AMP + Diphosphate + L-Valyl-tRNA(Val) (R03665, EC 6.1.1.9). Catalysed by valyl-tRNA synthetase: valS (HPSH417_05465).
- L-Aspartate => L-Aspartyl-tRNA(Asp). tRNA(Asp) + L-Aspartate + ATP <=> L-Aspartyl-tRNA(Asp) + Diphosphate + AMP (R05577, EC 6.1.1.12). Catalysed by aspartyl-tRNA synthetase: aspS (HPSH417_02970).
- L-Glutamate => L-Glutamyl-tRNA(Glu). tRNA(Glu) + L-Glutamate + ATP <=> L-Glutamyl-tRNA(Glu) + Diphosphate + AMP (R05578, EC 6.1.1.17, 6.1.1.24). Catalysed by glutamyl-tRNA synthetase: gltX (HPSH417_02270); nondiscriminating glutamyl-tRNA synthetase: HPSH417_03110.
- L-Serine => L-Seryl-tRNA(Sec). ATP + L-Serine + tRNA(Sec) <=> AMP + Diphosphate + L-Seryl-tRNA(Sec) (R08218, EC 6.1.1.11). Catalysed by seryl-tRNA synthetase: HPSH417_07220.
- L-Seryl-tRNA(Sec) => L-Selenocysteinyl-tRNA(Sec). L-Seryl-tRNA(Sec) + Selenophosphoric acid <=> L-Selenocysteinyl-tRNA(Sec) + Orthophosphate (R08219, EC 2.9.1.1). Catalysed by L-seryl-tRNA(Ser) seleniumtransferase: HPSH417_07385.

Other genes on the map:
- HPSH417_t08073: tRNA-Ala [K14218]
- HPSH417_t08109: tRNA-Ala [K14218]
- HPSH417_t08099: tRNA-Arg [K14219]
- HPSH417_t08097: tRNA-Arg [K14219]
- HPSH417_t08075: tRNA-Arg [K14219]
- HPSH417_t08083: tRNA-Arg [K14219]
- HPSH417_t08071: tRNA-Asn [K14220]
- HPSH417_t08059: tRNA-Asp [K14221]
- HPSH417_t08093: tRNA-Cys [K14222]
- HPSH417_t08087: tRNA-Gln [K14223]
- HPSH417_t08057: tRNA-Glu [K14224]
- HPSH417_t08063: tRNA-Glu [K14224]
- HPSH417_t08089: tRNA-Gly [K14225]
- HPSH417_t08117: tRNA-Gly [K14225]
- HPSH417_t08101: tRNA-His [K14226]
- HPSH417_t08107: tRNA-Ile [K14227]
- HPSH417_t08123: tRNA-Leu [K14228]
- HPSH417_t08125: tRNA-Leu [K14228]
- HPSH417_t08091: tRNA-Leu [K14228]
- HPSH417_t08105: tRNA-Leu [K14228]
- HPSH417_t08065: tRNA-Lys [K14229]
- HPSH417_t08111: tRNA-Met [K14230]
- HPSH417_t08081: tRNA-Met [K14230]
- HPSH417_t08085: tRNA-Met [K14230]
- HPSH417_t08127: tRNA-Phe [K14231]
- HPSH417_t08103: tRNA-Pro [K14232]
- HPSH417_t08079: tRNA-Pro [K14232]
- HPSH417_t08069: tRNA-Ser [K14233]
- HPSH417_t08077: tRNA-Ser [K14233]
- HPSH417_t08095: tRNA-Ser [K14233]
- HPSH417_t08115: tRNA-Thr [K14234]
- HPSH417_t08121: tRNA-Thr [K14234]
- HPSH417_t08113: tRNA-Trp [K14235]
- HPSH417_t08119: tRNA-Tyr [K14236]
- HPSH417_t08061: tRNA-Val [K14237]
- HPSH417_t08067: tRNA-Val [K14237]

The pathway described above: Aminoacyl-tRNA biosynthesis - Helicobacter pylori Shi417
KEGG pathway hhr00970
Class: Genetic Information Processing > Translation
